Pinene, camphor and geraniol degradation - Klebsiella pneumoniae subsp. pneumoniae KPNIH27
KEGG pathway kpz00907
Organism: Klebsiella pneumoniae subsp. pneumoniae KPNIH27 (Prokaryotes > Bacteria > Enterobacteria > Klebsiella)
The steps and any description are KEGG's general ones. This genome's genes are matched to them by orthology.
Only part of this genome's gene assignments is listed here.
Class: Metabolism > Metabolism of terpenoids and polyketides

Reactions:
* Geraniol => Geranial. Geraniol + NADP+ <=> Geranial + NADPH + H+ (R03581, EC 1.1.1.183). Catalysed by alcohol/geraniol dehydrogenase (NADP+): KPNIH27_02690.
* 7-Methyl-3-oxo-6-octenoyl-CoA => 5-Methylhex-4-enoyl-CoA. 7-Methyl-3-oxo-6-octenoyl-CoA + CoA <=> 5-Methylhex-4-enoyl-CoA + Acetyl-CoA (R08091, EC 2.3.1.16). Catalysed by acetyl-CoA acyltransferase: fadA (KPNIH27_01010), fadI (KPNIH27_18125).
* (2E)-5-Methylhexa-2,4-dienoyl-CoA => 3-Hydroxy-5-methylhex-4-enoyl-CoA. (2E)-5-Methylhexa-2,4-dienoyl-CoA + H2O <=> 3-Hydroxy-5-methylhex-4-enoyl-CoA (R08093, EC 4.2.1.17). Catalysed by enoyl-CoA hydratase: KPNIH27_11575; 3-hydroxyacyl-CoA dehydrogenase / enoyl-CoA hydratase / 3-hydroxybutyryl-CoA epimerase: fadJ (KPNIH27_18120); 3-hydroxyacyl-CoA dehydrogenase / enoyl-CoA hydratase / 3-hydroxybutyryl-CoA epimerase / enoyl-CoA isomerase: fadB (KPNIH27_01015).
* 3-Hydroxy-5-methylhex-4-enoyl-CoA => 5-Methyl-3-oxo-4-hexenoyl-CoA. 3-Hydroxy-5-methylhex-4-enoyl-CoA + NAD+ <=> 5-Methyl-3-oxo-4-hexenoyl-CoA + NADH + H+ (R08094, EC 1.1.1.35). Catalysed by 3-hydroxyacyl-CoA dehydrogenase / enoyl-CoA hydratase / 3-hydroxybutyryl-CoA epimerase: fadJ; 3-hydroxyacyl-CoA dehydrogenase / enoyl-CoA hydratase / 3-hydroxybutyryl-CoA epimerase / enoyl-CoA isomerase: fadB.
* 5-Methyl-3-oxo-4-hexenoyl-CoA => 3-Methylcrotonyl-CoA. 5-Methyl-3-oxo-4-hexenoyl-CoA + CoA <=> 3-Methylcrotonyl-CoA + Acetyl-CoA (R08095, EC 2.3.1.16). Catalysed by acetyl-CoA acyltransferase: fadA, fadI.
* cis-2-Methyl-5-isopropylhexa-2,5-dienoyl-CoA => 3-Hydroxy-2,6-dimethyl-5-methylene-heptanoyl-CoA. cis-2-Methyl-5-isopropylhexa-2,5-dienoyl-CoA + H2O <=> 3-Hydroxy-2,6-dimethyl-5-methylene-heptanoyl-CoA (R06411, EC 4.2.1.17). Catalysed by enoyl-CoA hydratase: KPNIH27_11575; 3-hydroxyacyl-CoA dehydrogenase / enoyl-CoA hydratase / 3-hydroxybutyryl-CoA epimerase: fadJ; 3-hydroxyacyl-CoA dehydrogenase / enoyl-CoA hydratase / 3-hydroxybutyryl-CoA epimerase / enoyl-CoA isomerase: fadB.
* trans-2-Methyl-5-isopropylhexa-2,5-dienoyl-CoA => 3-Hydroxy-2,6-dimethyl-5-methylene-heptanoyl-CoA. trans-2-Methyl-5-isopropylhexa-2,5-dienoyl-CoA + H2O <=> 3-Hydroxy-2,6-dimethyl-5-methylene-heptanoyl-CoA (R06412, EC 4.2.1.17). Catalysed by enoyl-CoA hydratase: KPNIH27_11575; 3-hydroxyacyl-CoA dehydrogenase / enoyl-CoA hydratase / 3-hydroxybutyryl-CoA epimerase: fadJ; 3-hydroxyacyl-CoA dehydrogenase / enoyl-CoA hydratase / 3-hydroxybutyryl-CoA epimerase / enoyl-CoA isomerase: fadB.
* Nerol => cis-Citral. Nerol + NADP+ <=> cis-Citral + NADPH + H+ (R08083, EC 1.1.1.183). Catalysed by alcohol/geraniol dehydrogenase (NADP+): KPNIH27_02690.
